Reactions with no subsystem in an organism or community that the file does not name (part 1 of 2)
Subsystem of Bacteroides_34 (cgj-tang/MAMBO_MCMC_run), a genome-scale metabolic model of an organism or community that the file does not name. It holds 284 reactions and 247 genes.

- H2O + H+ + met-L-ala-L ⇌ L-Alanine + L-Methionine in the cytosol_0. aminopeptidase, encoded by ((kb|g.2291.peg.1131) or (kb|g.2291.peg.1613)) or ((kb|g.2291.peg.3104) or (kb|g.2291.peg.1397)) or (kb|g.2291.peg.3616) or (kb|g.2291.peg.3911) or (kb|g.2291.peg.3911).
- H2O + ala-L-Thr-L ⇌ L-Alanine + L-Threonine in the cytosol_0. aminopeptidase, encoded by ((kb|g.2291.peg.3104) or (kb|g.2291.peg.1397)) or (kb|g.2291.peg.3911) or (kb|g.2291.peg.3616) or (kb|g.2291.peg.3911) or ((kb|g.2291.peg.1131) or (kb|g.2291.peg.1613)).
- H2O + ala-L-glu-L ⇌ L-Glutamate + L-Alanine in the cytosol_0. aminopeptidase, encoded by ((kb|g.2291.peg.3104) or (kb|g.2291.peg.1397)) or (kb|g.2291.peg.3911) or (kb|g.2291.peg.3616) or (kb|g.2291.peg.3911) or ((kb|g.2291.peg.1131) or (kb|g.2291.peg.1613)).
- H2O + gly-glu-L ⇌ L-Glutamate + Glycine in the cytosol_0. aminopeptidase, encoded by ((kb|g.2291.peg.3104) or (kb|g.2291.peg.1397)) or (kb|g.2291.peg.3911) or (kb|g.2291.peg.3616) or (kb|g.2291.peg.3911) or ((kb|g.2291.peg.1131) or (kb|g.2291.peg.1613)).
- H2O + 2 ATP + 2 L-Glutamine + Hydrogenobyrinate ⇌ 2 ADP + PPi + 2 L-Glutamate + Hydrogenobyrinate diamide in the cytosol_0. Hydrogenobyrinate  <=> Hydrogenobyrinate a,c diamide, encoded by kb|g.2291.peg.3620.
- 2-Oxoglutarate + 4-Hydroxy-L-glutamate ⇌ L-Glutamate + 4-Hydroxy-2-oxoglutarate in the cytosol_0. 4-Hydroxy-L-glutamate:2-oxoglutarate aminotransferase (EC 2.6.1.23), encoded by (kb|g.2291.peg.508) or (kb|g.2291.peg.3644) or (kb|g.2291.peg.790) or (kb|g.2291.peg.2211) or (kb|g.2291.peg.212) or (kb|g.2291.peg.152).
- ATP + L-Glutamate + 10-Formyltetrahydrofolate → ADP + Phosphate + H+ + 10-Formyl-THF-L-glutamate in the cytosol_0. 10-Formyltetrahydrofolate:L-glutamate ligase (ADP-forming) (EC 6.3.2.12, 6.3.2.17), encoded by (kb|g.2291.peg.2406) and (kb|g.2291.peg.2406).
- 35.5403 H2O + 40.1102 ATP + 0.00309647 NAD + 0.00309647 NADP + 0.00309647 CoA + 0.00309647 FAD + 0.00309647 Pyridoxal phosphate + 0.00309647 S-Adenosyl-L-methionine + 0.219088 L-Glutamate + 0.00309647 Heme + 0.00309647 Mn2+ + 0.50987 Glycine + 0.00309647 Zn2+ + 0.427934 L-Alanine + 0.135407 GTP + 0.285438 L-Lysine + 0.200831 L-Aspartate + 0.00309647 GSH + 0.00309647 Sulfate + 0.246697 L-Arginine + 0.0841036 CTP + 0.219088 L-Glutamine + 0.179456 L-Serine + 0.00309647 TPP + 0.00309647 Cu2+ + 0.127801 L-Methionine + 0.0908319 UTP + 0.00309647 Ca2+ + 0.0472019 L-Tryptophan + 0.154519 L-Phenylalanine + 0.120677 L-Tyrosine + 0.0761465 L-Cysteine + 0.00309647 Tetrahydrofolate + 0.00309647 Cl- + 0.375389 L-Leucine + 0.0187383 dATP + 0.00309647 Putrescine + 0.0792636 L-Histidine + 0.184355 L-Proline + 0.200831 L-Asparagine + 0.00309647 Co2+ + 0.352233 L-Valine + 0.211073 L-Threonine + 0.00309647 Calomide + 0.00309647 10-Formyltetrahydrofolate + 0.00309647 K+ + 0.00309647 Riboflavin + 0.0133058 dGTP + 0.00309647 Mg + 0.00309647 Spermidine + 0.241799 L-Isoleucine + 0.00309647 5-Methyltetrahydrofolate + 0.0133058 dCTP + 0.0187383 TTP + 0.00309647 Siroheme + 0.0250106 Bactoprenyl diphosphate + 0.00309647 Fe2+ + 0.00309647 fe3 + 0.00309647 ACP + 0.00309647 2-Demethylmenaquinone 8 + 0.0250106 core oligosaccharide lipid A + 0.00309647 Menaquinone 8 + 0.010648 phosphatidylethanolamine dioctadecanoyl + 0.010648 Phosphatidylglycerol dioctadecanoyl + 0.00309647 Ubiquinone-8 + 0.0250106 Peptidoglycan polymer (n subunits) + 0.010648 Diisoheptadecanoylphosphatidylethanolamine + 0.010648 Dianteisoheptadecanoylphosphatidylethanolamine + 0.010648 Diisoheptadecanoylphosphatidylglycerol + 0.010648 Dianteisoheptadecanoylphosphatidylglycerol + 0.010648 Stearoylcardiolipin (B. subtilis) + 0.010648 Isoheptadecanoylcardiolipin (B. subtilis) + 0.010648 Anteisoheptadecanoylcardiolipin (B. subtilis) + Protein biosynthesis + DNA replication + RNA transcription → 40 ADP + 39.9969 Phosphate + 0.484606 PPi + 40 H+ + 0.00309647 Dimethylbenzimidazole + 0.00309647 Cobinamide + Biomass + 0.00309647 apo-ACP + 0.0250106 Peptidoglycan polymer (n-1 subunits) in the cytosol_0. GramNegativeBiomass auto biomass, no gene assigned.
- Undecaprenyl-diphospho-N-acetylmuramoyl--N-acetylglucosamine-L-ala-D-glu-meso-2-6-diaminopimeloyl-D-ala-D-ala + Peptidoglycan polymer (n-1 subunits) → Bactoprenyl diphosphate + Peptidoglycan polymer (n subunits) in the cytosol_0. Peptidoglycan subunit synthesis, encoded by unknown gene.
- H2O + gly-asp-L ⇌ Glycine + L-Aspartate in the cytosol_0. aminopeptidase (EC 3.4.13.18), encoded by ((kb|g.2291.peg.3104) or (kb|g.2291.peg.1397)) or (kb|g.2291.peg.3911) or (kb|g.2291.peg.3616) or (kb|g.2291.peg.3911) or ((kb|g.2291.peg.1131) or (kb|g.2291.peg.1613)).
- H2O + Gly-Cys ⇌ Glycine + L-Cysteine in the cytosol_0. Gly-Cys aminopeptidase (EC 3.4.11.2), encoded by ((kb|g.2291.peg.3104) or (kb|g.2291.peg.1397)) or (kb|g.2291.peg.3911) or (kb|g.2291.peg.3616) or (kb|g.2291.peg.3911) or ((kb|g.2291.peg.1131) or (kb|g.2291.peg.1613)).
- H2O + gly-asn-L ⇌ Glycine + L-Asparagine in the cytosol_0. aminopeptidase, encoded by ((kb|g.2291.peg.3104) or (kb|g.2291.peg.1397)) or (kb|g.2291.peg.3911) or (kb|g.2291.peg.3616) or (kb|g.2291.peg.3911) or ((kb|g.2291.peg.1131) or (kb|g.2291.peg.1613)).
- H2O + Gly-Leu ⇌ Glycine + L-Leucine in the cytosol_0. Gly-Leu aminopeptidase (EC 3.4.11.2), encoded by ((kb|g.2291.peg.3104) or (kb|g.2291.peg.1397)) or (kb|g.2291.peg.3911) or (kb|g.2291.peg.3616) or (kb|g.2291.peg.3911) or ((kb|g.2291.peg.1131) or (kb|g.2291.peg.1613)).
- H2O + L-alanylglycine ⇌ Glycine + L-Alanine in the cytosol_0. aminopeptidase (EC 3.4.13.18), encoded by ((kb|g.2291.peg.3104) or (kb|g.2291.peg.1397)) or (kb|g.2291.peg.3911) or (kb|g.2291.peg.3616) or (kb|g.2291.peg.3911) or ((kb|g.2291.peg.1131) or (kb|g.2291.peg.1613)).
- H2O + Gly-Gln ⇌ Glycine + L-Glutamine in the cytosol_0. aminopeptidase (EC 3.4.13.18), encoded by ((kb|g.2291.peg.3104) or (kb|g.2291.peg.1397)) or (kb|g.2291.peg.3911) or (kb|g.2291.peg.3616) or (kb|g.2291.peg.3911) or ((kb|g.2291.peg.1131) or (kb|g.2291.peg.1613)).
- H2O + Gly-Phe ⇌ Glycine + L-Phenylalanine in the cytosol_0. Gly-Phe aminopeptidase (EC 3.4.11.2), encoded by ((kb|g.2291.peg.3104) or (kb|g.2291.peg.1397)) or (kb|g.2291.peg.3911) or (kb|g.2291.peg.3616) or (kb|g.2291.peg.3911) or ((kb|g.2291.peg.1131) or (kb|g.2291.peg.1613)).
- H2O + Gly-Tyr ⇌ Glycine + L-Tyrosine in the cytosol_0. Gly-Try aminopeptidase (EC 3.4.11.2), encoded by ((kb|g.2291.peg.3104) or (kb|g.2291.peg.1397)) or (kb|g.2291.peg.3911) or (kb|g.2291.peg.3616) or (kb|g.2291.peg.3911) or ((kb|g.2291.peg.1131) or (kb|g.2291.peg.1613)).
- H2O + Gly-Met ⇌ Glycine + L-Methionine in the cytosol_0. aminopeptidase (EC 3.4.13.18), encoded by ((kb|g.2291.peg.3104) or (kb|g.2291.peg.1397)) or (kb|g.2291.peg.3911) or (kb|g.2291.peg.3616) or (kb|g.2291.peg.3911) or ((kb|g.2291.peg.1131) or (kb|g.2291.peg.1613)).
- ATP + L-Tyrosine + L-Cysteine + 1-deoxy-D-xylulose5-phosphate → H2O + CO2 + PPi + AMP + L-Alanine + 4-Methyl-5--2-phosphoethyl-thiazole + 4-Hydroxy-benzylalcohol in the cytosol_0. thiazole phosphate synthesis, encoded by (kb|g.2291.peg.1312) and (kb|g.2291.peg.1450) and unknown genes and (kb|g.2291.peg.1228).
- H2O + ala-L-asp-L ⇌ L-Alanine + L-Aspartate in the cytosol_0. aminopeptidase (EC 3.4.13.18), encoded by ((kb|g.2291.peg.3104) or (kb|g.2291.peg.1397)) or (kb|g.2291.peg.3911) or (kb|g.2291.peg.3616) or (kb|g.2291.peg.3911) or ((kb|g.2291.peg.1131) or (kb|g.2291.peg.1613)).
- H2O + Ala-His ⇌ L-Alanine + L-Histidine in the cytosol_0. aminopeptidase (EC 3.4.13.18), encoded by ((kb|g.2291.peg.3104) or (kb|g.2291.peg.1397)) or (kb|g.2291.peg.3911) or (kb|g.2291.peg.3616) or (kb|g.2291.peg.3911) or ((kb|g.2291.peg.1131) or (kb|g.2291.peg.1613)).
- H2O + Ala-Gln ⇌ L-Alanine + L-Glutamine in the cytosol_0. aminopeptidase (EC 3.4.13.18), encoded by ((kb|g.2291.peg.3104) or (kb|g.2291.peg.1397)) or (kb|g.2291.peg.3911) or (kb|g.2291.peg.3616) or (kb|g.2291.peg.3911) or ((kb|g.2291.peg.1131) or (kb|g.2291.peg.1613)).
- H2O + LACT ⇌ D-Glucose + Galactose in the cytosol_0. Lactose galactohydrolase (EC 3.2.1.108, 3.2.1.23), encoded by (kb|g.2291.peg.2312) or (kb|g.2291.peg.4559) or (kb|g.2291.peg.3864) or (kb|g.2291.peg.3150) or (kb|g.2291.peg.1225) or (kb|g.2291.peg.3014) or (kb|g.2291.peg.775) or (kb|g.2291.peg.4198) or (kb|g.2291.peg.1345) or (kb|g.2291.peg.2401) or (kb|g.2291.peg.2007) or (kb|g.2291.peg.2456) or (kb|g.2291.peg.2798) or (kb|g.2291.peg.1690) or (kb|g.2291.peg.3190) or (kb|g.2291.peg.2698) or (kb|g.2291.peg.503) or (kb|g.2291.peg.4072) or (kb|g.2291.peg.2376) or (kb|g.2291.peg.3750) or (kb|g.2291.peg.456) or (kb|g.2291.peg.3796) or (kb|g.2291.peg.4265) or (kb|g.2291.peg.3347) or (kb|g.2291.peg.2173) or (kb|g.2291.peg.2281) or (kb|g.2291.peg.983) or (kb|g.2291.peg.4433) or (kb|g.2291.peg.1436).
- Maltose + Maltohexaose ⇌ D-Glucose + Maltoheptaose in the cytosol_0. Amylomaltase (maltohexaose) (EC 2.4.1.25), encoded by kb|g.2291.peg.2900.
- H2O + alpha-Methyl-D-glucoside ⇌ D-Glucose + Methanol in the cytosol_0. beta-glucosidase (methyl-alpha-D-glucoside) (EC 3.2.1.21), encoded by (kb|g.2291.peg.548) or (kb|g.2291.peg.2404) or (kb|g.2291.peg.2104) or (kb|g.2291.peg.1801).
- D-Glucose ⇌ D-Fructose in the cytosol_0. xylose isomerase (EC 5.3.1.5), encoded by kb|g.2291.peg.953.
- ATP + D-Fructose ⇌ ADP + D-fructose-6-phosphate in the cytosol_0. ATP:D-fructose 6-phosphotransferase (EC 2.7.1.1, 2.7.1.4), encoded by (kb|g.2291.peg.3801) or (kb|g.2291.peg.3841).
- D-glucose-6-phosphate ⇌ D-fructose-6-phosphate in the cytosol_0. D-Glucose-6-phosphate ketol-isomerase (EC 5.3.1.9), encoded by kb|g.2291.peg.444.
- D-mannose-6-phosphate ⇌ D-fructose-6-phosphate in the cytosol_0. D-Mannose-6-phosphate ketol-isomerase (EC 5.3.1.8), encoded by kb|g.2291.peg.2701.
- H2O + beta-Methylglucoside ⇌ D-Glucose + Methanol in the cytosol_0. beta-glucosidase (EC 3.2.1.21), encoded by (kb|g.2291.peg.548) or (kb|g.2291.peg.2404) or (kb|g.2291.peg.2104) or (kb|g.2291.peg.1801).
- 24 UDP-glucose + Isopentadecanoyllipoteichoic acid (n=24), linked, unsubstituted ⇌ 24 UDP + Isopentadecanoyllipoteichoic acid (n=24), linked, glucose substituted in the cytosol_0. isopentadecanoyl-lipoteichoic acid synthesis (n=24), linked, glucose substituted (EC 2.4.1.52), encoded by kb|g.2291.peg.808.
- NADH + H+ + 10-methyl-trans-undec-2-enoyl-ACP → NAD + 10-methyl-undecanoyl-ACP in the cytosol_0. 10-methyl-trans-undec-2-enoyl-ACP:NAD+ oxidoreductase (A-specific) (EC 1.3.1.0), encoded by kb|g.2291.peg.3932.
- H+ + Malonyl-acyl-carrierprotein- + 10-methyl-undecanoyl-ACP → CO2 + ACP + 12-methyl-3-oxo-tridecanoyl-ACP in the cytosol_0. 10-methyl-undecanoyl-ACP:malonyl-[acyl-carrier-protein] C-acyltransferase (decarboxylating) (EC 2.3.1.0), encoded by (kb|g.2291.peg.2577) and ((kb|g.2291.peg.1977) or (kb|g.2291.peg.1741) or (kb|g.2291.peg.1394)).
- Isobutyryl-CoA + ACP ⇌ CoA + isobutyryl-ACP in the cytosol_0. 2-methylpropionyl-CoA:[acyl-carrier-protein] transferase (EC 2.3.1.0), encoded by kb|g.2291.peg.341.
- H+ + Malonyl-acyl-carrierprotein- + isobutyryl-ACP → CO2 + ACP + 4-methyl-3-oxo-pentanoyl-ACP in the cytosol_0. 2-methylpropionyl-ACP:malonyl-[acyl-carrier-protein] C-acyltransferase (decarboxylating) (EC 2.3.1.0), encoded by (kb|g.2291.peg.2577) and ((kb|g.2291.peg.1977) or (kb|g.2291.peg.1741) or (kb|g.2291.peg.1394)).
- CoA + 13-methyl-tetra-decanoyl-ACP ⇌ fa3coa + ACP in the cytosol_0. 13-methyl-tetra-decanoyl-ACP:[acyl-carrier-protein] transferase (EC 2.3.1.0), encoded by kb|g.2291.peg.341.
- fa3coa + 1-isopentadecanoyl-sn-glycerol 3-phosphate → CoA + 1,2-diisopentadecanoyl-sn-glycerol 3-phosphate in the cytosol_0. isopentadecanoyl-1-acylglycerol-3-phosphate O-acyltransferase (EC 2.3.1.51), encoded by (kb|g.2291.peg.3803) or (kb|g.2291.peg.1016).
- ATP + 1,2-Diisopentadecanoyl-sn-glycerol ⇌ ADP + 1,2-diisopentadecanoyl-sn-glycerol 3-phosphate in the cytosol_0. isopentadecanoyl-Diacylglycerol kinase (EC 2.7.1.107), encoded by kb|g.2291.peg.4147.
- CTP + 1,2-diisopentadecanoyl-sn-glycerol 3-phosphate ⇌ PPi + CDP-1,2-diisopentadecanoylglycerol in the cytosol_0. isopentadecanoyl-phosphatidate cytidylyltransferase (EC 2.7.7.41), encoded by kb|g.2291.peg.3814.
- L-Serine + CDP-1,2-diisopentadecanoylglycerol → CMP + H+ + Diisopentadecanoylphosphatidylserine in the cytosol_0. isopentadecanoyl-CDPdiacylglycerol-serine O-phosphatidyltransferase (EC 2.7.8.8), encoded by kb|g.2291.peg.3286.
- 2 H+ + Diisopentadecanoylphosphatidylserine ⇌ CO2 + Diisopentadecanoylphosphatidylethanolamine in the cytosol_0. isopentadecanoyl-phosphatidylserine decarboxylase (EC 4.1.1.65), encoded by kb|g.2291.peg.3148.
- Dodecanoyl-ACP + 1-dodecanoyl-sn-glycerol 3-phosphate ⇌ ACP + 1,2-didodecanoyl-sn-glycerol 3-phosphate in the cytosol_0. 1-tetradecanoyl-sn-glycerol 3-phosphate O-acyltransferase (n-C12:0) (EC 2.3.1.51), encoded by (kb|g.2291.peg.3803) or (kb|g.2291.peg.1016).
- CoA + 14-methyl-hexa-decanoyl-ACP ⇌ fa12coa + ACP in the cytosol_0. 14-methyl-hexa-decanoyl-ACP:[acyl-carrier-protein] transferase (EC 2.3.1.0), encoded by kb|g.2291.peg.341.
- fa12coa + 1-anteisoheptadecanoyl-sn-glycerol 3-phosphate → CoA + 1,2-dianteisoheptadecanoyl-sn-glycerol 3-phosphate in the cytosol_0. anteisoheptadecanoyl-1-acylglycerol-3-phosphate O-acyltransferase (EC 2.3.1.51), encoded by (kb|g.2291.peg.3803) or (kb|g.2291.peg.1016).
- CTP + 1,2-dianteisoheptadecanoyl-sn-glycerol 3-phosphate ⇌ PPi + CDP-1,2-dianteisoheptadecanoylglycerol in the cytosol_0. anteisoheptadecanoyl-phosphatidate cytidylyltransferase (EC 2.7.7.41), encoded by kb|g.2291.peg.3814.
- L-Serine + CDP-1,2-dianteisoheptadecanoylglycerol → CMP + H+ + Dianteisoheptadecanoylphosphatidylserine in the cytosol_0. anteisoheptadecanoyl-CDPdiacylglycerol-serine O-phosphatidyltransferase (EC 2.7.8.8), encoded by kb|g.2291.peg.3286.
- 2 H+ + Dianteisoheptadecanoylphosphatidylserine ⇌ CO2 + Dianteisoheptadecanoylphosphatidylethanolamine in the cytosol_0. anteisoheptadecanoyl-phosphatidylserine decarboxylase (EC 4.1.1.65), encoded by kb|g.2291.peg.3148.
- Glycerol-3-phosphate + CDP-1,2-dianteisoheptadecanoylglycerol → CMP + Dianteisoheptadecanoylphosphatidylglycerophosphate in the cytosol_0. anteisoheptadecanoyl-CDPdiacylglycerol:sn-glycerol-3-phosphate 3-phosphatidyltransferase (EC 2.7.8.5), encoded by unknown gene.
- H2O + Dianteisoheptadecanoylphosphatidylglycerophosphate → Phosphate + H+ + Dianteisoheptadecanoylphosphatidylglycerol in the cytosol_0. anteisoheptadecanoyl-Phosphatidylglycerophosphate phosphohydrolase (EC 3.1.3.27), encoded by unknown gene.
- 2 Dianteisoheptadecanoylphosphatidylglycerol ⇌ Glycerol + Anteisoheptadecanoylcardiolipin (B. subtilis) in the cytosol_0. anteisoheptadecanoyl-cardiolipin synthase, encoded by (kb|g.2291.peg.2647) or (kb|g.2291.peg.3827).
- 2 Diisopentadecanoylphosphatidylglycerol ⇌ Glycerol + Isopentadecanoylcardiolipin (B. subtilis) in the cytosol_0. isopentadecanoyl-cardiolipin synthase, encoded by (kb|g.2291.peg.2647) or (kb|g.2291.peg.3827).
- 2 Phosphatidylglycerol dihexadecanoyl ⇌ Glycerol + Palmitoylcardiolipin (B. subtilis) in the cytosol_0. palmitoyl-cardiolipin synthase, encoded by (kb|g.2291.peg.2647) or (kb|g.2291.peg.3827).
- 2 Diisoheptadecanoylphosphatidylglycerol ⇌ Glycerol + Isoheptadecanoylcardiolipin (B. subtilis) in the cytosol_0. isoheptadecanoyl-cardiolipin synthase, encoded by (kb|g.2291.peg.2647) or (kb|g.2291.peg.3827).
- H2O + Glycerophosphoglycerol ⇌ Glycerol-3-phosphate + Glycerol in the cytosol_0. Glycerophosphodiester phosphodiesterase (Glycerophosphoglycerol) (EC 3.1.4.46), encoded by (kb|g.2291.peg.1928) or (kb|g.2291.peg.2572).
- Glycerol-3-phosphate + CDP-1,2-diisoheptadecanoylglycerol → CMP + Diisoheptadecanoylphosphatidylglycerophosphate in the cytosol_0. isoheptadecanoyl-CDPdiacylglycerol:sn-glycerol-3-phosphate 3-phosphatidyltransferase (EC 2.7.8.5), encoded by unknown gene.
- H2O + Diisoheptadecanoylphosphatidylglycerophosphate → Phosphate + H+ + Diisoheptadecanoylphosphatidylglycerol in the cytosol_0. isoheptadecanoyl-Phosphatidylglycerophosphate phosphohydrolase (EC 3.1.3.27), encoded by unknown gene.
- Glycerol-3-phosphate + fa11coa → CoA + 1-isoheptadecanoyl-sn-glycerol 3-phosphate in the cytosol_0. isoheptadecanoyl-glycerol-3-phosphate O-acyltransferase (EC 2.3.1.15), encoded by unknown gene.
- fa11coa + 1-isoheptadecanoyl-sn-glycerol 3-phosphate → CoA + 1,2-diisoheptadecanoyl-sn-glycerol 3-phosphate in the cytosol_0. isoheptadecanoyl-1-acylglycerol-3-phosphate O-acyltransferase (EC 2.3.1.51), encoded by (kb|g.2291.peg.3803) or (kb|g.2291.peg.1016).
- ATP + 1,2-Diisoheptadecanoyl-sn-glycerol ⇌ ADP + 1,2-diisoheptadecanoyl-sn-glycerol 3-phosphate in the cytosol_0. isoheptadecanoyl-Diacylglycerol kinase (EC 2.7.1.107), encoded by kb|g.2291.peg.4147.
- CTP + 1,2-diisoheptadecanoyl-sn-glycerol 3-phosphate ⇌ PPi + CDP-1,2-diisoheptadecanoylglycerol in the cytosol_0. isoheptadecanoyl-phosphatidate cytidylyltransferase (EC 2.7.7.41), encoded by kb|g.2291.peg.3814.
- L-Serine + CDP-1,2-diisoheptadecanoylglycerol → CMP + H+ + Diisoheptadecanoylphosphatidylserine in the cytosol_0. isoheptadecanoyl-CDPdiacylglycerol-serine O-phosphatidyltransferase (EC 2.7.8.8), encoded by kb|g.2291.peg.3286.
- 2 H+ + Diisoheptadecanoylphosphatidylserine ⇌ CO2 + Diisoheptadecanoylphosphatidylethanolamine in the cytosol_0. isoheptadecanoyl-phosphatidylserine decarboxylase (EC 4.1.1.65), encoded by kb|g.2291.peg.3148.
- Glycerol-3-phosphate + fa12coa → CoA + 1-anteisoheptadecanoyl-sn-glycerol 3-phosphate in the cytosol_0. anteisoheptadecanoyl-glycerol-3-phosphate O-acyltransferase (EC 2.3.1.15), encoded by unknown gene.
- 2 Dianteisopentadecanoylphosphatidylglycerol ⇌ Glycerol + Anteisopentadecanoylcardiolipin (B. subtilis) in the cytosol_0. anteisopentadecanoyl-cardiolipin synthase, encoded by (kb|g.2291.peg.2647) or (kb|g.2291.peg.3827).
- 2 Phosphatidylglycerol ditetradecanoyl ⇌ Glycerol + Myristoylcardiolipin (B. subtilis) in the cytosol_0. myristoyl-cardiolipin synthase, encoded by (kb|g.2291.peg.2647) or (kb|g.2291.peg.3827).
- 2 Diisohexadecanoylphosphatidylglycerol ⇌ Glycerol + Isohexadecanoylcardiolipin (B. subtilis) in the cytosol_0. isohexadecanoyl-cardiolipin synthase, encoded by (kb|g.2291.peg.2647) or (kb|g.2291.peg.3827).
- 2 Diisotetradecanoylphosphatidylglycerol ⇌ Glycerol + Isotetradecanoylcardiolipin (B. subtilis) in the cytosol_0. isotetradecanoyl-cardiolipin synthase, encoded by (kb|g.2291.peg.2647) or (kb|g.2291.peg.3827).
- 2 Phosphatidylglycerol dioctadecanoyl ⇌ Glycerol + Stearoylcardiolipin (B. subtilis) in the cytosol_0. stearoyl-cardiolipin synthase, encoded by (kb|g.2291.peg.2647) or (kb|g.2291.peg.3827).
- ATP + 1,2-Dianteisoheptadecanoyl-sn-glycerol ⇌ ADP + 1,2-dianteisoheptadecanoyl-sn-glycerol 3-phosphate in the cytosol_0. anteisoheptadecanoyl-Diacylglycerol kinase (EC 2.7.1.107), encoded by kb|g.2291.peg.4147.
- CoA + Octodecanoyl-ACP ⇌ strcoa + ACP in the cytosol_0. stearyl-ACP:[acyl-carrier-protein] transferase (EC 2.3.1.3), encoded by kb|g.2291.peg.341.
- strcoa + 1-octadecanoyl-sn-glycerol 3-phosphate → CoA + 1,2-dioctadecanoyl-sn-glycerol 3-phosphate in the cytosol_0. stearoyl-1-acylglycerol-3-phosphate O-acyltransferase (EC 2.3.1.51), encoded by (kb|g.2291.peg.3803) or (kb|g.2291.peg.1016).
- CTP + 1,2-dioctadecanoyl-sn-glycerol 3-phosphate ⇌ PPi + CDP-1,2-dioctadecanoylglycerol in the cytosol_0. CDP-diacylglycerol synthetase (n-C18:0) (EC 2.7.7.41), encoded by kb|g.2291.peg.3814.
- L-Serine + CDP-1,2-dioctadecanoylglycerol → CMP + H+ + phosphatidylserine dioctadecanoyl in the cytosol_0. Phosphatidylserine syntase (n-C18:0) (EC 2.7.8.8), encoded by kb|g.2291.peg.3286.
- 2 H+ + phosphatidylserine dioctadecanoyl ⇌ CO2 + phosphatidylethanolamine dioctadecanoyl in the cytosol_0. Phosphatidylserine decarboxylase (n-C18:0) (EC 4.1.1.65), encoded by kb|g.2291.peg.3148.
- ATP + 1,2-Diacyl-sn-glycerol dioctadecanoyl ⇌ ADP + 1,2-dioctadecanoyl-sn-glycerol 3-phosphate in the cytosol_0. diacylglycerol kinase (n-C18:0) (EC 2.7.1.107), encoded by kb|g.2291.peg.4147.
- Isovaleryl-CoA + ACP ⇌ CoA + isovaleryl-ACP in the cytosol_0. 3-methylbutanoyl-CoA:[acyl-carrier-protein] transferase (EC 2.3.1.0), encoded by kb|g.2291.peg.341.
- H+ + Malonyl-acyl-carrierprotein- + isovaleryl-ACP → CO2 + ACP + 5-methyl-3-oxo-hexanoyl-ACP in the cytosol_0. 3-methylbutanoyl-ACP:malonyl-[acyl-carrier-protein] C-acyltransferase (decarboxylating) (EC 2.3.1.0), encoded by (kb|g.2291.peg.2577) and ((kb|g.2291.peg.1977) or (kb|g.2291.peg.1741) or (kb|g.2291.peg.1394)).
- CoA + 14-methyl-pentadecanoyl-ACP ⇌ fa6coa + ACP in the cytosol_0. 14-methyl-pentadecanoyl-ACP:[acyl-carrier-protein] transferase (EC 2.3.1.0), encoded by kb|g.2291.peg.341.
- fa6coa + 1-isohexadecanoyl-sn-glycerol 3-phosphate → CoA + 1,2-diisohexadecanoyl-sn-glycerol 3-phosphate in the cytosol_0. isohexadecanoyl-1-acylglycerol-3-phosphate O-acyltransferase (EC 2.3.1.51), encoded by (kb|g.2291.peg.3803) or (kb|g.2291.peg.1016).
- CTP + 1,2-diisohexadecanoyl-sn-glycerol 3-phosphate ⇌ PPi + CDP-1,2-diisohexadecanoylglycerol in the cytosol_0. isohexadecanoyl-phosphatidate cytidylyltransferase (EC 2.7.7.41), encoded by kb|g.2291.peg.3814.
- L-Serine + CDP-1,2-diisohexadecanoylglycerol → CMP + H+ + Diisohexadecanoylphosphatidylserine in the cytosol_0. isohexadecanoyl-CDPdiacylglycerol-serine O-phosphatidyltransferase (EC 2.7.8.8), encoded by kb|g.2291.peg.3286.
- 2 H+ + Diisohexadecanoylphosphatidylserine ⇌ CO2 + Diisohexadecanoylphosphatidylethanolamine in the cytosol_0. isohexadecanoyl-phosphatidylserine decarboxylase (EC 4.1.1.65), encoded by kb|g.2291.peg.3148.
- ATP + 1,2-Diisohexadecanoyl-sn-glycerol ⇌ ADP + 1,2-diisohexadecanoyl-sn-glycerol 3-phosphate in the cytosol_0. isohexadecanoyl-Diacylglycerol kinase (EC 2.7.1.107), encoded by kb|g.2291.peg.4147.
- CoA + 12-methyl-tridecanoyl-ACP ⇌ fa1coa + ACP in the cytosol_0. 12-methyl-tridecanoyl-ACP:[acyl-carrier-protein] transferase (EC 2.3.1.0), encoded by kb|g.2291.peg.341.
- fa1coa + 1-isotetradecanoyl-sn-glycerol 3-phosphate → CoA + 1,2-diisotetradecanoyl-sn-glycerol 3-phosphate in the cytosol_0. isotetradecanoyl-1-acylglycerol-3-phosphate O-acyltransferase (EC 2.3.1.51), encoded by (kb|g.2291.peg.3803) or (kb|g.2291.peg.1016).
- ATP + 1,2-Diisotetradecanoyl-sn-glycerol ⇌ ADP + 1,2-diisotetradecanoyl-sn-glycerol 3-phosphate in the cytosol_0. isotetradecanoyl-Diacylglycerol kinase (EC 2.7.1.107), encoded by kb|g.2291.peg.4147.
- CTP + 1,2-diisotetradecanoyl-sn-glycerol 3-phosphate ⇌ PPi + CDP-1,2-diisotetradecanoylglycerol in the cytosol_0. isotetradecanoyl-phosphatidate cytidylyltransferase (EC 2.7.7.41), encoded by kb|g.2291.peg.3814.
- L-Serine + CDP-1,2-diisotetradecanoylglycerol → CMP + H+ + Diisotetradecanoylphosphatidylserine in the cytosol_0. isotetradecanoyl-CDPdiacylglycerol-serine O-phosphatidyltransferase (EC 2.7.8.8), encoded by kb|g.2291.peg.3286.
- 2 H+ + Diisotetradecanoylphosphatidylserine ⇌ CO2 + Diisotetradecanoylphosphatidylethanolamine in the cytosol_0. isotetradecanoyl-phosphatidylserine decarboxylase (EC 4.1.1.65), encoded by kb|g.2291.peg.3148.
- CoA + 12-methyl-tetra-decanoyl-ACP ⇌ fa4coa + ACP in the cytosol_0. 12-methyl-tetra-decanoyl-ACP:[acyl-carrier-protein] transferase (EC 2.3.1.0), encoded by kb|g.2291.peg.341.
- fa4coa + 1-anteisopentadecanoyl-sn-glycerol 3-phosphate → CoA + 1,2-dianteisopentadecanoyl-sn-glycerol 3-phosphate in the cytosol_0. anteisopentadecanoyl-1-acylglycerol-3-phosphate O-acyltransferase (EC 2.3.1.51), encoded by (kb|g.2291.peg.3803) or (kb|g.2291.peg.1016).
- ATP + 1,2-Dianteisopentadecanoyl-sn-glycerol ⇌ ADP + 1,2-dianteisopentadecanoyl-sn-glycerol 3-phosphate in the cytosol_0. anteisopentadecanoyl-Diacylglycerol kinase (EC 2.7.1.107), encoded by kb|g.2291.peg.4147.
- CTP + 1,2-dianteisopentadecanoyl-sn-glycerol 3-phosphate ⇌ PPi + CDP-1,2-dianteisopentadecanoylglycerol in the cytosol_0. anteisopentadecanoyl-phosphatidate cytidylyltransferase (EC 2.7.7.41), encoded by kb|g.2291.peg.3814.
- L-Serine + CDP-1,2-dianteisopentadecanoylglycerol → CMP + H+ + Dianteisopentadecanoylphosphatidylserine in the cytosol_0. anteisopentadecanoyl-CDPdiacylglycerol-serine O-phosphatidyltransferase (EC 2.7.8.8), encoded by kb|g.2291.peg.3286.
- 2 H+ + Dianteisopentadecanoylphosphatidylserine ⇌ CO2 + Dianteisopentadecanoylphosphatidylethanolamine in the cytosol_0. anteisopentadecanoyl-phosphatidylserine decarboxylase (EC 4.1.1.65), encoded by kb|g.2291.peg.3148.
- 2-Methylbutyryl-CoA + ACP ⇌ CoA + 2-methylbutyryl-ACP in the cytosol_0. 2-methylbutanoyl-CoA:[acyl-carrier-protein] transferase (EC 2.3.1.0), encoded by kb|g.2291.peg.341.
- H+ + Malonyl-acyl-carrierprotein- + 2-methylbutyryl-ACP → CO2 + ACP + 4-methyl-3-oxo-hexanoyl-ACP in the cytosol_0. 4-methyl-3-oxo-hexanoyl-ACP:malonyl-[acyl-carrier-protein] C-acyltransferase (decarboxylating) (EC 2.3.1.0), encoded by (kb|g.2291.peg.2577) and ((kb|g.2291.peg.1977) or (kb|g.2291.peg.1741) or (kb|g.2291.peg.1394)).
- CoA + Myristoyl-ACP ⇌ Myristoyl-CoA + ACP in the cytosol_0. tetradecanoyl-ACP:[acyl-carrier-protein] transferase, encoded by kb|g.2291.peg.341.
- Myristoyl-CoA + 1-tetradecanoyl-sn-glycerol 3-phosphate → CoA + 1,2-ditetradecanoyl-sn-glycerol 3-phosphate in the cytosol_0. myristoyl-1-acylglycerol-3-phosphate O-acyltransferase (EC 2.3.1.51), encoded by (kb|g.2291.peg.3803) or (kb|g.2291.peg.1016).
- ATP + 1,2-Diacyl-sn-glycerol ditetradecanoyl ⇌ ADP + 1,2-ditetradecanoyl-sn-glycerol 3-phosphate in the cytosol_0. diacylglycerol kinase (n-C14:0) (EC 2.7.1.107), encoded by kb|g.2291.peg.4147.
- CTP + 1,2-ditetradecanoyl-sn-glycerol 3-phosphate ⇌ PPi + CDP-1,2-ditetradecanoylglycerol in the cytosol_0. CDP-diacylglycerol synthetase (n-C14:0) (EC 2.7.7.41), encoded by kb|g.2291.peg.3814.
- L-Serine + CDP-1,2-ditetradecanoylglycerol → CMP + H+ + phosphatidylserine ditetradecanoyl in the cytosol_0. Phosphatidylserine syntase (n-C14:0) (EC 2.7.8.8), encoded by kb|g.2291.peg.3286.
- 2 H+ + phosphatidylserine ditetradecanoyl ⇌ CO2 + phosphatidylethanolamine ditetradecanoyl in the cytosol_0. Phosphatidylserine decarboxylase (n-C14:0) (EC 4.1.1.65), encoded by kb|g.2291.peg.3148.
- CoA + 15-methyl-hexa-decanoyl-ACP ⇌ fa11coa + ACP in the cytosol_0. 15-methyl-hexa-decanoyl-ACP:[acyl-carrier-protein] transferase (EC 2.3.1.0), encoded by kb|g.2291.peg.341.
- NADPH + H+ + 4-methyl-3-oxo-hexanoyl-ACP ⇌ NADP + 4-methyl-3-hydroxy-hexanoyl-ACP in the cytosol_0. 4-methyl-3-oxo-hexanoyl-ACP:NADP+ oxidoreductase (EC 1.1.1.0), encoded by (kb|g.2291.peg.1679) or (kb|g.2291.peg.136) or (kb|g.2291.peg.1326) or (kb|g.2291.peg.3575) or (kb|g.2291.peg.2064) or (kb|g.2291.peg.1943) or (kb|g.2291.peg.1715).
- 4-methyl-3-hydroxy-hexanoyl-ACP → H2O + 4-methyl-trans-hex-2-enoyl-ACP in the cytosol_0. 4-methyl-3-hydroxy-hexanoyl-ACP hydro-lyase (EC 4.2.1.0), encoded by unknown gene.
- NADH + H+ + 4-methyl-trans-hex-2-enoyl-ACP → NAD + 4-methyl-hexanoyl-ACP in the cytosol_0. 4-methyl-trans-hex-2-enoyl-ACP:NAD+ oxidoreductase (A-specific) (EC 1.3.1.0), encoded by kb|g.2291.peg.3932.
- H+ + Malonyl-acyl-carrierprotein- + 4-methyl-hexanoyl-ACP → CO2 + ACP + 6-methyl-3-oxo-octanoyl-ACP in the cytosol_0. 4-methyl-hexanoyl-ACP:malonyl-[acyl-carrier-protein] C-acyltransferase (decarboxylating) (EC 2.3.1.0), encoded by (kb|g.2291.peg.2577) and ((kb|g.2291.peg.1977) or (kb|g.2291.peg.1741) or (kb|g.2291.peg.1394)).
- NADPH + H+ + 6-methyl-3-oxo-octanoyl-ACP ⇌ NADP + 6-methyl-3-hydroxy-octanoyl-ACP in the cytosol_0. 6-methyl-3-oxo-octanoyl-ACP:NADP+ oxidoreductase (EC 1.1.1.0), encoded by (kb|g.2291.peg.1679) or (kb|g.2291.peg.136) or (kb|g.2291.peg.1326) or (kb|g.2291.peg.3575) or (kb|g.2291.peg.2064) or (kb|g.2291.peg.1943) or (kb|g.2291.peg.1715).
- 6-methyl-3-hydroxy-octanoyl-ACP → H2O + 6-methyl-trans-oct-2-enoyl-ACP in the cytosol_0. 6-methyl-3-hydroxy-octanoyl-ACP hydro-lyase (EC 4.2.1.0), encoded by unknown gene.
- NADH + H+ + 6-methyl-trans-oct-2-enoyl-ACP → NAD + 6-methyl-octanoyl-ACP in the cytosol_0. 6-methyl-trans-oct-2-enoyl-ACP:NAD+ oxidoreductase (A-specific) (EC 1.3.1.0), encoded by kb|g.2291.peg.3932.
- H+ + Malonyl-acyl-carrierprotein- + 6-methyl-octanoyl-ACP → CO2 + ACP + 8-methyl-3-oxo-decanoyl-ACP in the cytosol_0. 6-methyl-octanoyl-ACP:malonyl-[acyl-carrier-protein] C-acyltransferase (decarboxylating) (EC 2.3.1.0), encoded by (kb|g.2291.peg.2577) and ((kb|g.2291.peg.1977) or (kb|g.2291.peg.1741) or (kb|g.2291.peg.1394)).
- NADPH + H+ + 8-methyl-3-oxo-decanoyl-ACP ⇌ NADP + 8-methyl-3-hydroxy-decanoyl-ACP in the cytosol_0. 8-methyl-3-oxo-decanoyl-ACP:NADP+ oxidoreductase (EC 1.1.1.0), encoded by (kb|g.2291.peg.1679) or (kb|g.2291.peg.136) or (kb|g.2291.peg.1326) or (kb|g.2291.peg.3575) or (kb|g.2291.peg.2064) or (kb|g.2291.peg.1943) or (kb|g.2291.peg.1715).
- 8-methyl-3-hydroxy-decanoyl-ACP → H2O + 8-methyl-trans-dec-2-enoyl-ACP in the cytosol_0. 8-methyl-3-hydroxy-decanoyl-ACP hydro-lyase (EC 4.2.1.0), encoded by unknown gene.
- NADH + H+ + 8-methyl-trans-dec-2-enoyl-ACP → NAD + 8-methyl-decanoyl-ACP in the cytosol_0. 8-methyl-trans-dec-2-enoyl-ACP:NAD+ oxidoreductase (A-specific) (EC 1.3.1.0), encoded by kb|g.2291.peg.3932.
- H+ + Malonyl-acyl-carrierprotein- + 8-methyl-decanoyl-ACP → CO2 + ACP + 10-methyl-3-oxo-dodecanoyl-ACP in the cytosol_0. 8-methyl-decanoyl-ACP:malonyl-[acyl-carrier-protein] C-acyltransferase (decarboxylating) (EC 2.3.1.0), encoded by (kb|g.2291.peg.2577) and ((kb|g.2291.peg.1977) or (kb|g.2291.peg.1741) or (kb|g.2291.peg.1394)).
- NADPH + H+ + 10-methyl-3-oxo-dodecanoyl-ACP ⇌ NADP + 10-methyl-3-hydroxy-dodecanoyl-ACP in the cytosol_0. 10-methyl-3-oxo-dodecanoyl-ACP:NADP+ oxidoreductase (EC 1.1.1.0), encoded by (kb|g.2291.peg.1679) or (kb|g.2291.peg.136) or (kb|g.2291.peg.1326) or (kb|g.2291.peg.3575) or (kb|g.2291.peg.2064) or (kb|g.2291.peg.1943) or (kb|g.2291.peg.1715).
- 10-methyl-3-hydroxy-dodecanoyl-ACP → H2O + 10-methyl-trans-dodec-2-enoyl-ACP in the cytosol_0. 10-methyl-3-hydroxy-dodecanoyl-ACP hydro-lyase (EC 4.2.1.0), encoded by unknown gene.
- NADH + H+ + 10-methyl-trans-dodec-2-enoyl-ACP → NAD + 10-methyl-dodecanoyl-ACP in the cytosol_0. 10-methyl-trans-dodec-2-enoyl-ACP:NAD+ oxidoreductase (A-specific) (EC 1.3.1.0), encoded by kb|g.2291.peg.3932.
- H+ + Malonyl-acyl-carrierprotein- + 10-methyl-dodecanoyl-ACP → CO2 + ACP + 12-methyl-3-oxo-tetra-decanoyl-ACP in the cytosol_0. 10-methyl-dodecanoyl-ACP:malonyl-[acyl-carrier-protein] C-acyltransferase (decarboxylating) (EC 2.3.1.0), encoded by (kb|g.2291.peg.2577) and ((kb|g.2291.peg.1977) or (kb|g.2291.peg.1741) or (kb|g.2291.peg.1394)).
- NADPH + H+ + 12-methyl-3-oxo-tetra-decanoyl-ACP ⇌ NADP + 12-methyl-3-hydroxy-tetra-decanoyl-ACP in the cytosol_0. 12-methyl-3-oxo-tetra-decanoyl-ACP:NADP+ oxidoreductase (EC 1.1.1.0), encoded by (kb|g.2291.peg.1679) or (kb|g.2291.peg.136) or (kb|g.2291.peg.1326) or (kb|g.2291.peg.3575) or (kb|g.2291.peg.2064) or (kb|g.2291.peg.1943) or (kb|g.2291.peg.1715).
- 12-methyl-3-hydroxy-tetra-decanoyl-ACP → H2O + 12-methyl-trans-tetra-dec-2-enoyl-ACP in the cytosol_0. 12-methyl-3-hydroxy-tetra-decanoyl-ACP hydro-lyase (EC 4.2.1.0), encoded by unknown gene.
- NADH + H+ + 12-methyl-trans-tetra-dec-2-enoyl-ACP → NAD + 12-methyl-tetra-decanoyl-ACP in the cytosol_0. 12-methyl-trans-tetra-dec-2-enoyl-ACP:NAD+ oxidoreductase (A-specific) (EC 1.3.1.0), encoded by kb|g.2291.peg.3932.
- H+ + Malonyl-acyl-carrierprotein- + 12-methyl-tetra-decanoyl-ACP → CO2 + ACP + 14-methyl-3-oxo-hexa-decanoyl-ACP in the cytosol_0. 12-methyl-tetra-decanoyl-ACP:malonyl-[acyl-carrier-protein] C-acyltransferase (decarboxylating) (EC 2.3.1.0), encoded by (kb|g.2291.peg.2577) and ((kb|g.2291.peg.1977) or (kb|g.2291.peg.1741) or (kb|g.2291.peg.1394)).
- NADPH + H+ + 14-methyl-3-oxo-hexa-decanoyl-ACP ⇌ NADP + 14-methyl-3-hydroxy-hexa-decanoyl-ACP in the cytosol_0. 14-methyl-3-oxo-hexa-decanoyl-ACP:NADP+ oxidoreductase (EC 1.1.1.0), encoded by (kb|g.2291.peg.1679) or (kb|g.2291.peg.136) or (kb|g.2291.peg.1326) or (kb|g.2291.peg.3575) or (kb|g.2291.peg.2064) or (kb|g.2291.peg.1943) or (kb|g.2291.peg.1715).
- 14-methyl-3-hydroxy-hexa-decanoyl-ACP → H2O + 14-methyl-trans-hexa-dec-2-enoyl-ACP in the cytosol_0. 14-methyl-3-hydroxy-hexa-decanoyl-ACP hydro-lyase (EC 4.2.1.0), encoded by unknown gene.
- NADH + H+ + 14-methyl-trans-hexa-dec-2-enoyl-ACP → NAD + 14-methyl-hexa-decanoyl-ACP in the cytosol_0. 14-methyl-trans-hexa-dec-2-enoyl-ACP:NAD+ oxidoreductase (A-specific) (EC 1.3.1.0), encoded by kb|g.2291.peg.3932.
- NADPH + H+ + 5-methyl-3-oxo-hexanoyl-ACP ⇌ NADP + 5-methyl-3-hydroxy-hexanoyl-ACP in the cytosol_0. 5-methyl-3-oxo-hexanoyl-ACP:NADP+ oxidoreductase (EC 1.1.1.0), encoded by (kb|g.2291.peg.1679) or (kb|g.2291.peg.136) or (kb|g.2291.peg.1326) or (kb|g.2291.peg.3575) or (kb|g.2291.peg.2064) or (kb|g.2291.peg.1943) or (kb|g.2291.peg.1715).
- 5-methyl-3-hydroxy-hexanoyl-ACP → H2O + 5-methyl-trans-hex-2-enoyl-ACP in the cytosol_0. 5-methyl-3-hydroxy-hexanoyl-ACP hydro-lyase (EC 4.2.1.0), encoded by unknown gene.
- NADH + H+ + 5-methyl-trans-hex-2-enoyl-ACP → NAD + 5-methyl-hexanoyl-ACP in the cytosol_0. 5-methyl-trans-hex-2-enoyl-ACP:NAD+ oxidoreductase (A-specific) (EC 1.3.1.0), encoded by kb|g.2291.peg.3932.
- H+ + Malonyl-acyl-carrierprotein- + 5-methyl-hexanoyl-ACP → CO2 + ACP + 7-methyl-3-oxo-octanoyl-ACP in the cytosol_0. 5-methyl-hexanoyl-ACP:malonyl-[acyl-carrier-protein] C-acyltransferase (decarboxylating) (EC 2.3.1.0), encoded by (kb|g.2291.peg.2577) and ((kb|g.2291.peg.1977) or (kb|g.2291.peg.1741) or (kb|g.2291.peg.1394)).
- NADPH + H+ + 7-methyl-3-oxo-octanoyl-ACP ⇌ NADP + 7-methyl-3-hydroxy-octanoyl-ACP in the cytosol_0. 7-methyl-3-oxo-octanoyl-ACP:NADP+ oxidoreductase (EC 1.1.1.0), encoded by (kb|g.2291.peg.1679) or (kb|g.2291.peg.136) or (kb|g.2291.peg.1326) or (kb|g.2291.peg.3575) or (kb|g.2291.peg.2064) or (kb|g.2291.peg.1943) or (kb|g.2291.peg.1715).
- 7-methyl-3-hydroxy-octanoyl-ACP → H2O + 7-methyl-trans-oct-2-enoyl-ACP in the cytosol_0. 7-methyl-3-hydroxy-octanoyl-ACP hydro-lyase (EC 4.2.1.0), encoded by unknown gene.
- NADH + H+ + 7-methyl-trans-oct-2-enoyl-ACP → NAD + 7-methyl-octanoyl-ACP in the cytosol_0. 7-methyl-trans-oct-2-enoyl-ACP:NAD+ oxidoreductase (A-specific) (EC 1.3.1.0), encoded by kb|g.2291.peg.3932.
- H+ + Malonyl-acyl-carrierprotein- + 7-methyl-octanoyl-ACP → CO2 + ACP + 9-methyl-3-oxo-decanoyl-ACP in the cytosol_0. 7-methyl-octanoyl-ACP:malonyl-[acyl-carrier-protein] C-acyltransferase (decarboxylating) (EC 2.3.1.0), encoded by (kb|g.2291.peg.2577) and ((kb|g.2291.peg.1977) or (kb|g.2291.peg.1741) or (kb|g.2291.peg.1394)).
- NADPH + H+ + 9-methyl-3-oxo-decanoyl-ACP ⇌ NADP + 9-methyl-3-hydroxy-decanoyl-ACP in the cytosol_0. 9-methyl-3-oxo-decanoyl-ACP:NADP+ oxidoreductase (EC 1.1.1.0), encoded by (kb|g.2291.peg.1679) or (kb|g.2291.peg.136) or (kb|g.2291.peg.1326) or (kb|g.2291.peg.3575) or (kb|g.2291.peg.2064) or (kb|g.2291.peg.1943) or (kb|g.2291.peg.1715).
- 9-methyl-3-hydroxy-decanoyl-ACP → H2O + 9-methyl-trans-dec-2-enoyl-ACP in the cytosol_0. 9-methyl-3-hydroxy-decanoyl-ACP hydro-lyase (EC 4.2.1.0), encoded by unknown gene.
- NADH + H+ + 9-methyl-trans-dec-2-enoyl-ACP → NAD + 9-methyl-decanoyl-ACP in the cytosol_0. 9-methyl-trans-dec-2-enoyl-ACP:NAD+ oxidoreductase (A-specific) (EC 1.3.1.0), encoded by kb|g.2291.peg.3932.
- H+ + Malonyl-acyl-carrierprotein- + 9-methyl-decanoyl-ACP → CO2 + ACP + 11-methyl-3-oxo-dodecanoyl-ACP in the cytosol_0. 9-methyl-decanoyl-ACP:malonyl-[acyl-carrier-protein] C-acyltransferase (decarboxylating) (EC 2.3.1.0), encoded by (kb|g.2291.peg.2577) and ((kb|g.2291.peg.1977) or (kb|g.2291.peg.1741) or (kb|g.2291.peg.1394)).
- NADPH + H+ + 11-methyl-3-oxo-dodecanoyl-ACP ⇌ NADP + 11-methyl-3-hydroxy-dodecanoyl-ACP in the cytosol_0. 11-methyl-3-oxo-dodecanoyl-ACP:NADP+ oxidoreductase (EC 1.1.1.0), encoded by (kb|g.2291.peg.1679) or (kb|g.2291.peg.136) or (kb|g.2291.peg.1326) or (kb|g.2291.peg.3575) or (kb|g.2291.peg.2064) or (kb|g.2291.peg.1943) or (kb|g.2291.peg.1715).
- 11-methyl-3-hydroxy-dodecanoyl-ACP → H2O + 11-methyl-trans-dodec-2-enoyl-ACP in the cytosol_0. 11-methyl-3-hydroxy-dodecanoyl-ACP hydro-lyase (EC 4.2.1.0), encoded by unknown gene.
- NADH + H+ + 11-methyl-trans-dodec-2-enoyl-ACP → NAD + 11-methyl-dodecanoyl-ACP in the cytosol_0. 11-methyl-trans-dodec-2-enoyl-ACP:NAD+ oxidoreductase (A-specific) (EC 1.3.1.0), encoded by kb|g.2291.peg.3932.